A KEGG organism pathway
Organism: Actinoplanes sp. SE50 (Prokaryotes > Bacteria > Actinomycetota > Actinoplanes) (part 8 of 8)
Derived from the reference map by orthology, which does not show that the pathway is active here.

## Further reactions
- Cys-Gly <=> Glycine + L-Cysteine. Cys-Gly + H2O <=> L-Cysteine + Glycine (R00899, EC 3.4.11.1, 3.4.11.2). Catalysed by leucyl aminopeptidase: ACWT_1498, ACWT_7712; aminopeptidase N: ACWT_1204, ACWT_1260, ACWT_3202, ACWT_7353.
- Glutathione <=> (5-L-Glutamyl)-L-amino acid. Glutathione + L-Amino acid <=> Cys-Gly + (5-L-Glutamyl)-L-amino acid (R01262, EC 2.3.2.2). Catalysed by gamma-glutamyltranspeptidase / glutathione hydrolase: ACWT_0616, ACWT_6511.
- R-S-Glutathione <=> R-S-Cysteinylglycine. R-S-Glutathione + H2O <=> R-S-Cysteinylglycine + L-Glutamate (R03916, EC 2.3.2.2). Catalysed by gamma-glutamyltranspeptidase / glutathione hydrolase: ACWT_0616, ACWT_6511.
- R-S-Cysteinylglycine <=> S-Substituted L-cysteine. R-S-Cysteinylglycine + H2O <=> S-Substituted L-cysteine + Glycine (R04951, EC 3.4.11.1, 3.4.11.2). Catalysed by leucyl aminopeptidase: ACWT_1498, ACWT_7712; aminopeptidase N: ACWT_1204, ACWT_1260, ACWT_3202, ACWT_7353.
- Glutathione disulfide <=> Glutathione. Hydrogen peroxide + 2 Glutathione <=> Glutathione disulfide + 2 H2O (R00274, EC 1.11.1.9). Catalysed by glutathione peroxidase: ACWT_1574.
- Nitroalkane <=> Nitrite. Ethylnitronate + Oxygen + Reduced FMN <=> Acetaldehyde + Nitrite + FMN + H2O (R00025, EC 1.13.12.16). Catalysed by nitronate monooxygenase: ACWT_1948.
- Peptide <=> L-Proline. Peptide + H2O <=> L-Proline + Peptide (R00135, EC 3.4.11.5). Catalysed by proline iminopeptidase: ACWT_4607.
- 4-Carboxy-4-hydroxy-2-oxoadipate <=> Oxaloacetate. 4-Carboxy-4-hydroxy-2-oxoadipate <=> Oxaloacetate + Pyruvate (R00350, EC 4.1.3.17). Catalysed by 4-hydroxy-4-methyl-2-oxoglutarate aldolase: ACWT_5348.
- 4-Hydroxy-2-oxoglutarate <=> Glyoxylate. 4-Hydroxy-2-oxoglutarate <=> Pyruvate + Glyoxylate (R00470, EC 4.1.3.42). Catalysed by 2-dehydro-3-deoxyphosphogluconate aldolase / (4S)-4-hydroxy-2-oxoglutarate aldolase: ACWT_6686.
- L-Asparagine <=> L-Aspartate. ATP + L-Aspartate + L-Glutamine + H2O <=> AMP + Diphosphate + L-Asparagine + L-Glutamate (R00578, EC 6.3.5.4). Catalysed by asparagine synthase (glutamine-hydrolysing): ACWT_0889, ACWT_4938, ACWT_6103, ACWT_6716.
- ITP <=> IMP. ITP + H2O <=> IMP + Diphosphate (R00720, EC 3.6.1.66). Catalysed by XTP/dITP diphosphohydrolase: ACWT_1053.
- ITP <=> IDP. ATP + IDP <=> ADP + ITP (R00722, EC 2.7.4.6). Catalysed by nucleoside-diphosphate kinase: ACWT_1244.
- Ethanol <=> Acetaldehyde. Ethanol + NADP+ <=> Acetaldehyde + NADPH + H+ (R00746, EC 1.1.1.2). Catalysed by alcohol dehydrogenase (NADP+): ACWT_4635.
- Ethanol <=> Acetaldehyde. Ethanol + NAD+ <=> Acetaldehyde + NADH + H+ (R00754, EC 1.1.1.1). Catalysed by alcohol dehydrogenase, propanol-preferring: ACWT_6385.
- D-Sorbitol <=> D-Fructose. D-Sorbitol + NAD+ <=> D-Fructose + NADH + H+ (R00875, EC 1.1.1.14). Catalysed by L-iditol 2-dehydrogenase: ACWT_6236.
- Dolichyl phosphate D-mannose <=> GDP-mannose + Dolichyl phosphate. GDP-mannose + Dolichyl phosphate <=> GDP + Dolichyl phosphate D-mannose (R01009, EC 2.4.1.83). Catalysed by dolichol-phosphate mannosyltransferase: ACWT_2748, ACWT_4016, ACWT_5983.
- D-Ribose <=> D-Ribose 5-phosphate. ATP + D-Ribose <=> ADP + D-Ribose 5-phosphate (R01051, EC 2.7.1.15). Catalysed by ribokinase: ACWT_7276.
- 2-Oxosuccinamate <=> Oxaloacetate. 2-Oxosuccinamate + H2O <=> Oxaloacetate + Ammonia (R00348, EC 3.5.1.3). Catalysed by omega-amidase: ACWT_3564.
- D-Xylose <=> D-Xylulose (R01432, EC 5.3.1.5). Catalysed by xylose isomerase: ACWT_1137.
- D-Xylose <=> Xylitol. Xylitol + Oxygen <=> D-Xylose + Hydrogen peroxide (R07152, EC 1.1.3.41). Catalysed by alditol oxidase: ACWT_1115.
- Cob(I)alamin <=> Cobamide coenzyme. ATP + Cob(I)alamin <=> Triphosphate + Cobamide coenzyme (R01492, EC 2.5.1.17). Catalysed by cob(I)alamin adenosyltransferase: ACWT_7309; cob(I)alamin adenosyltransferase: ACWT_5173.
- Deoxycytidine <=> dCMP. dCMP + H2O <=> Deoxycytidine + Orthophosphate (R01664, EC 3.1.3.5). Catalysed by 5'-nucleotidase: ACWT_0563, ACWT_0771; 5'-nucleotidase: ACWT_1798; 5'/3'-nucleotidase: ACWT_1391.
- Pyridoxal <=> Pyridoxine. Pyridoxine + NADP+ <=> Pyridoxal + NADPH + H+ (R01708, EC 1.1.1.65). Catalysed by pyridoxine 4-dehydrogenase: ACWT_4198, ACWT_4251.
- Pyridoxal <=> Pyridoxamine. Pyridoxamine + H2O + Oxygen <=> Pyridoxal + Ammonia + Hydrogen peroxide (R01710, EC 1.4.3.5). Catalysed by pyridoxamine 5'-phosphate oxidase: ACWT_0435, ACWT_1687, ACWT_2000.
- Pyridoxal <=> Pyridoxine. Pyridoxine + Oxygen <=> Pyridoxal + Hydrogen peroxide (R01711, EC 1.4.3.5). Catalysed by pyridoxamine 5'-phosphate oxidase: ACWT_0435, ACWT_1687, ACWT_2000.
- (R)-S-Lactoylglutathione <=> (R)-Lactate. (R)-S-Lactoylglutathione + H2O <=> Glutathione + (R)-Lactate (R01736, EC 3.1.2.6). Catalysed by hydroxyacylglutathione hydrolase: ACWT_6394.
- O-Acetyl-L-homoserine <=> L-Homocysteine. O-Acetyl-L-homoserine + Thiosulfate + Thioredoxin + H+ <=> L-Homocysteine + Sulfite + Thioredoxin disulfide + Acetate (R02026). Catalysed by cystathionine gamma-synthase: ACWT_0847, ACWT_0920.
- Imidazole-4-acetaldehyde <=> Imidazole-4-acetate. Imidazole-4-acetaldehyde + NAD+ + H2O <=> Imidazole-4-acetate + NADH + H+ (R04065, EC 1.2.1.3). Catalysed by aldehyde dehydrogenase (NAD+): ACWT_7541, ACWT_7624.
- Nicotinamide-beta-riboside <=> Nicotinamide. Nicotinamide-beta-riboside + Orthophosphate <=> Nicotinamide + alpha-D-Ribose 1-phosphate (R02294, EC 2.4.2.1). Catalysed by purine-nucleoside phosphorylase: ACWT_8006.
- Nicotinamide-beta-riboside <=> Nicotinamide D-ribonucleotide. Nicotinamide D-ribonucleotide + H2O <=> Nicotinamide-beta-riboside + Orthophosphate (R02323, EC 3.1.3.5). Catalysed by 5'-nucleotidase: ACWT_0563, ACWT_0771; 5'-nucleotidase: ACWT_1798; 5'/3'-nucleotidase: ACWT_1391.
- Nicotinamide D-ribonucleotide <=> NAD+. NAD+ + H2O <=> AMP + Nicotinamide D-ribonucleotide (R00103, EC 3.6.1.22). Catalysed by NAD+ diphosphatase: ACWT_3796, ACWT_7484.
- Nicotinamide D-ribonucleotide <=> NAD+. ATP + Nicotinamide D-ribonucleotide <=> Diphosphate + NAD+ (R00137, EC 2.7.7.1, 2.7.7.18). Catalysed by nicotinate-nucleotide adenylyltransferase: ACWT_1262; HTH-type transcriptional regulator, transcriptional repressor of NAD biosynthesis genes: ACWT_0454.
- Nicotinamide D-ribonucleotide <=> Nicotinate D-ribonucleotide. Nicotinamide D-ribonucleotide + H2O <=> Nicotinate D-ribonucleotide + Ammonia (R02322, EC 3.5.1.42). Catalysed by nicotinamide-nucleotide amidase: ACWT_7055.
- Nicotinamide-beta-riboside <=> Nicotinamide D-ribonucleotide. ATP + Nicotinamide-beta-riboside <=> ADP + Nicotinamide D-ribonucleotide (R02324, EC 2.7.1.22). Catalysed by HTH-type transcriptional regulator, transcriptional repressor of NAD biosynthesis genes: ACWT_0454.
- L-Rhamnose <=> L-Rhamnulose (R02437, EC 5.3.1.14). Catalysed by L-rhamnose isomerase / sugar isomerase: ACWT_2323.
- L-Rhamnulose <=> L-Rhamnulose 1-phosphate. ATP + L-Rhamnulose <=> ADP + L-Rhamnulose 1-phosphate (R03014, EC 2.7.1.5). Catalysed by rhamnulokinase: ACWT_2189.
- Deoxycytidine <=> Deoxyuridine. Deoxycytidine + H2O <=> Deoxyuridine + Ammonia (R02485, EC 3.5.4.5). Catalysed by cytidine deaminase: ACWT_7637.
- Deoxyuridine <=> dUMP. ATP + Deoxyuridine <=> ADP + dUMP (R02099, EC 2.7.1.21). Catalysed by thymidine kinase: ACWT_5428, ACWT_8070.
- Deoxyuridine <=> dUMP. dUMP + H2O <=> Deoxyuridine + Orthophosphate (R02102, EC 3.1.3.5). Catalysed by 5'-nucleotidase: ACWT_0563, ACWT_0771; 5'-nucleotidase: ACWT_1798; 5'/3'-nucleotidase: ACWT_1391.
- Deoxyuridine <=> Uracil. Deoxyuridine + Orthophosphate <=> Uracil + 2-Deoxy-D-ribose 1-phosphate (R02484, EC 2.4.2.4, 2.4.2.1). Catalysed by thymidine phosphorylase: ACWT_7636; purine-nucleoside phosphorylase: ACWT_8006.
- Mannitol <=> D-Mannitol 1-phosphate. Protein N(pi)-phospho-L-histidine + Mannitol <=> Protein histidine + D-Mannitol 1-phosphate (R02704, EC 2.7.1.197). Catalysed by mannitol PTS system EIIA component: ACWT_6237; mannitol PTS system EIICBA or EIICB component: ACWT_6239.
- beta-D-Fructose 6-phosphate <=> alpha-D-Glucose 6-phosphate. alpha-D-Glucose 6-phosphate <=> beta-D-Fructose 6-phosphate (R02740, EC 5.3.1.9). Catalysed by glucose-6-phosphate isomerase: ACWT_2568; glucose/mannose-6-phosphate isomerase: ACWT_0943.
- 2-Deoxy-D-ribose 5-phosphate <=> D-Glyceraldehyde 3-phosphate. 2-Deoxy-D-ribose 5-phosphate <=> D-Glyceraldehyde 3-phosphate + Acetaldehyde (R01066, EC 4.1.2.4). Catalysed by deoxyribose-phosphate aldolase: ACWT_0537, ACWT_7623.
- 2-Deoxy-D-ribose 5-phosphate <=> Deoxyribose. 2-Deoxy-D-ribose 5-phosphate + ADP <=> Deoxyribose + ATP (R02750, EC 2.7.1.15). Catalysed by ribokinase: ACWT_7276.
- 3-Oxoacyl-[acyl-carrier protein] <=> (3R)-3-Hydroxyacyl-[acyl-carrier protein]. (3R)-3-Hydroxyacyl-[acyl-carrier protein] + NADP+ <=> 3-Oxoacyl-[acyl-carrier protein] + NADPH + H+ (R02767, EC 1.1.1.100). Catalysed by 3-oxoacyl-[acyl-carrier protein] reductase: ACWT_1771, ACWT_2292, ACWT_2730, ACWT_2777, ACWT_3772, ACWT_5367, ACWT_5604, ACWT_7387, ACWT_7700.
- UDP-N-acetylmuramoyl-L-alanyl-gamma-D-glutamyl-L-lysine <=> UDPMurNAc(oyl-L-Ala-D-gamma-Glu-L-Lys-D-Ala-D-Ala). ATP + UDP-N-acetylmuramoyl-L-alanyl-gamma-D-glutamyl-L-lysine + D-Alanyl-D-alanine <=> ADP + Orthophosphate + UDPMurNAc(oyl-L-Ala-D-gamma-Glu-L-Lys-D-Ala-D-Ala) (R04573, EC 6.3.2.10). Catalysed by UDP-N-acetylmuramoyl-tripeptide--D-alanyl-D-alanine ligase: ACWT_1636.
- UDPMurNAc(oyl-L-Ala-D-gamma-Glu-L-Lys-D-Ala-D-Ala) <=> MurAc(oyl-L-Ala-D-gamma-Glu-L-Lys-D-Ala-D-Ala)-diphospho-undecaprenol. UDPMurNAc(oyl-L-Ala-D-gamma-Glu-L-Lys-D-Ala-D-Ala) + di-trans,poly-cis-Undecaprenyl phosphate <=> UMP + MurAc(oyl-L-Ala-D-gamma-Glu-L-Lys-D-Ala-D-Ala)-diphospho-undecaprenol (R05629, EC 2.7.8.13). Catalysed by phospho-N-acetylmuramoyl-pentapeptide-transferase: ACWT_1637, ACWT_4805.
- MurAc(oyl-L-Ala-D-gamma-Glu-L-Lys-D-Ala-D-Ala)-diphospho-undecaprenol <=> Undecaprenyl-diphospho-N-acetylmuramoyl-(N-acetylglucosamine)-L-alanyl-gamma-D-glutamyl-L-lysyl-D-alanyl-D-alanine. MurAc(oyl-L-Ala-D-gamma-Glu-L-Lys-D-Ala-D-Ala)-diphospho-undecaprenol + UDP-N-acetyl-alpha-D-glucosamine <=> Undecaprenyl-diphospho-N-acetylmuramoyl-(N-acetylglucosamine)-L-alanyl-gamma-D-glutamyl-L-lysyl-D-alanyl-D-alanine + UDP (R05662, EC 2.4.1.227). Catalysed by UDP-N-acetylglucosamine--N-acetylmuramyl-(pentapeptide) pyrophosphoryl-undecaprenol N-acetylglucosamine transferase: ACWT_1639.
- Undecaprenyl-diphospho-N-acetylmuramoyl-(N-acetylglucosamine)-L-alanyl-gamma-D-glutamyl-L-lysyl-D-alanyl-D-alanine <=> Undecaprenyl-diphospho-N-acetylmuramoyl-(N-acetylglucosamine)-L-alanyl-D-isoglutaminyl-L-lysyl-D-alanyl-D-alanine. ATP + Undecaprenyl-diphospho-N-acetylmuramoyl-(N-acetylglucosamine)-L-alanyl-gamma-D-glutamyl-L-lysyl-D-alanyl-D-alanine + Ammonia <=> ADP + Orthophosphate + Undecaprenyl-diphospho-N-acetylmuramoyl-(N-acetylglucosamine)-L-alanyl-D-isoglutaminyl-L-lysyl-D-alanyl-D-alanine (R05030, EC 6.3.5.13). Catalysed by lipid II isoglutaminyl synthase (glutamine-hydrolysing): ACWT_1628; lipid II isoglutaminyl synthase (glutamine-hydrolysing): ACWT_1629.
- XTP <=> Xanthosine 5'-phosphate. XTP + H2O <=> Xanthosine 5'-phosphate + Diphosphate (R02720, EC 3.6.1.66). Catalysed by XTP/dITP diphosphohydrolase: ACWT_1053.
- Pantetheine <=> Pantetheine 4'-phosphate. ATP + Pantetheine <=> ADP + Pantetheine 4'-phosphate (R02971, EC 2.7.1.33). Catalysed by type III pantothenate kinase: ACWT_7928.
- UDP-N-acetylmuramoyl-L-alanine <=> UDP-N-acetylmuramate. ATP + UDP-N-acetylmuramate + L-Alanine <=> ADP + Orthophosphate + UDP-N-acetylmuramoyl-L-alanine (R03193, EC 6.3.2.8). Catalysed by UDP-N-acetylmuramate--alanine ligase: ACWT_1640.
- O-Acetyl-L-homoserine <=> L-Cystathionine. O-Acetyl-L-homoserine + L-Cysteine <=> L-Cystathionine + Acetate (R03217, EC 2.5.1.48). Catalysed by cystathionine gamma-synthase: ACWT_0847, ACWT_0920.
- 4-Trimethylammoniobutanal <=> 4-Trimethylammoniobutanoate. 4-Trimethylammoniobutanal + NAD+ + H2O <=> 4-Trimethylammoniobutanoate + NADH + H+ (R03283, EC 1.2.1.3). Catalysed by aldehyde dehydrogenase (NAD+): ACWT_7541, ACWT_7624.
- 2-Carboxy-2,5-dihydro-5-oxofuran-2-acetate <=> 3-Carboxy-cis,cis-muconate (R03307, EC 5.5.1.2). Catalysed by 3-carboxy-cis,cis-muconate cycloisomerase: ACWT_2242.
- 3-Carboxy-cis,cis-muconate <=> 3,4-Dihydroxybenzoate. 3,4-Dihydroxybenzoate + Oxygen <=> 3-Carboxy-cis,cis-muconate (R01631, EC 1.13.11.3). Catalysed by protocatechuate 3,4-dioxygenase, alpha subunit: ACWT_2241; protocatechuate 3,4-dioxygenase, beta subunit: ACWT_2240.
- 2-Carboxy-2,5-dihydro-5-oxofuran-2-acetate <=> 2-Oxo-2,3-dihydrofuran-5-acetate. 2-Carboxy-2,5-dihydro-5-oxofuran-2-acetate <=> 2-Oxo-2,3-dihydrofuran-5-acetate + CO2 (R03470, EC 4.1.1.44). Catalysed by 4-carboxymuconolactone decarboxylase: ACWT_3905; 3-oxoadipate enol-lactonase / 4-carboxymuconolactone decarboxylase: ACWT_2243.
- 2',3'-Cyclic AMP <=> 3'-AMP. 2',3'-Cyclic AMP + H2O <=> 3'-AMP (R03537, EC 3.1.4.16). Catalysed by 2',3'-cyclic-nucleotide 2'-phosphodiesterase / 3'-nucleotidase: ACWT_1384.
- 3'-AMP <=> Adenosine. 3'-AMP + H2O <=> Adenosine + Orthophosphate (R01562, EC 3.1.3.6). Catalysed by 2',3'-cyclic-nucleotide 2'-phosphodiesterase / 3'-nucleotidase: ACWT_1384; 5'/3'-nucleotidase: ACWT_1391.
- 2',3'-Cyclic UMP <=> 3'-UMP. 2',3'-Cyclic UMP + H2O <=> 3'-UMP (R03538, EC 3.1.4.16). Catalysed by 2',3'-cyclic-nucleotide 2'-phosphodiesterase / 3'-nucleotidase: ACWT_1384.
- 3'-UMP <=> Uridine. 3'-UMP + H2O <=> Uridine + Orthophosphate (R01877, EC 3.1.3.6). Catalysed by 2',3'-cyclic-nucleotide 2'-phosphodiesterase / 3'-nucleotidase: ACWT_1384; 5'/3'-nucleotidase: ACWT_1391.
- Carbamate <=> Carbamoyl phosphate. ATP + Carbamate <=> ADP + Carbamoyl phosphate (R01395, EC 2.7.2.2, 6.3.5.5). Catalysed by carbamate kinase: ACWT_3868; carbamoyl-phosphate synthase large subunit: ACWT_6341; carbamoyl-phosphate synthase small subunit: ACWT_6342.
- L-Selenocysteine <=> L-Alanine + Hydrogen selenide. L-Selenocysteine + Reduced acceptor <=> Hydrogen selenide + L-Alanine + Acceptor (R03599, EC 4.4.1.16). Catalysed by cysteine desulfurase / selenocysteine lyase: ACWT_1753.
- Hydrogen selenide <=> Selenophosphoric acid. ATP + Hydrogen selenide + H2O <=> AMP + Selenophosphoric acid + Orthophosphate (R03595, EC 2.7.9.3). Catalysed by selenide, water dikinase: ACWT_5620.
- Selenophosphoric acid <=> L-Selenocysteinyl-tRNA(Sec). L-Seryl-tRNA(Sec) + Selenophosphoric acid <=> L-Selenocysteinyl-tRNA(Sec) + Orthophosphate (R08219, EC 2.9.1.1). Catalysed by L-seryl-tRNA(Ser) seleniumtransferase: ACWT_5616.
- 5,6-Dihydroxyindole <=> Indole-5,6-quinone. 2 5,6-Dihydroxyindole + Oxygen <=> 2 Indole-5,6-quinone + 2 H2O (R04884, EC 1.14.18.1). Catalysed by tyrosinase: ACWT_4887.
- Aminoacetone <=> Methylglyoxal. Aminoacetone + H2O + Oxygen <=> Methylglyoxal + Ammonia + Hydrogen peroxide (R02529, EC 1.4.3.21). Catalysed by primary-amine oxidase: ACWT_3798.
- Phylloquinone <=> Phylloquinol. Phylloquinone + NADH + H+ <=> Phylloquinol + NAD+ (R03816, EC 1.6.5.2). Catalysed by NAD(P)H dehydrogenase (quinone): ACWT_6950; NAD(P)H dehydrogenase (quinone): ACWT_1882, ACWT_2367, ACWT_3562.
- Glutaminyl-tRNA <=> L-Glutamyl-tRNA(Gln). Glutaminyl-tRNA + L-Glutamate + Orthophosphate + ADP <=> L-Glutamyl-tRNA(Gln) + L-Glutamine + ATP + H2O (R03905, EC 6.3.5.7). Catalysed by aspartyl-tRNA(Asn)/glutamyl-tRNA(Gln) amidotransferase subunit A: ACWT_7257; aspartyl-tRNA(Asn)/glutamyl-tRNA(Gln) amidotransferase subunit B: ACWT_7255; aspartyl-tRNA(Asn)/glutamyl-tRNA(Gln) amidotransferase subunit C: ACWT_7258.
- 2',3'-Cyclic CMP <=> 3'-CMP. 2',3'-Cyclic CMP + H2O <=> 3'-CMP (R03929, EC 3.1.4.16). Catalysed by 2',3'-cyclic-nucleotide 2'-phosphodiesterase / 3'-nucleotidase: ACWT_1384.
- 3'-CMP <=> Cytidine. 3'-CMP + H2O <=> Cytidine + Orthophosphate (R02370, EC 3.1.3.6). Catalysed by 2',3'-cyclic-nucleotide 2'-phosphodiesterase / 3'-nucleotidase: ACWT_1384; 5'/3'-nucleotidase: ACWT_1391.
- 3-Hydroxyisovaleryl-CoA <=> 3-Methylcrotonyl-CoA. 3-Hydroxyisovaleryl-CoA <=> 3-Methylcrotonyl-CoA + H2O (R04137, EC 4.2.1.17). Catalysed by enoyl-CoA hydratase: ACWT_7273; 3-hydroxyacyl-CoA dehydrogenase / enoyl-CoA hydratase / 3-hydroxybutyryl-CoA epimerase: ACWT_2373.
- Globoside <=> alpha-D-Galactosyl-(1->4)-beta-D-galactosyl-(1->4)-beta-D-glucosyl-(1<->1)-ceramide. alpha-D-Galactosyl-(1->4)-beta-D-galactosyl-(1->4)-beta-D-glucosyl-(1<->1)-ceramide + N-Acetyl-D-galactosamine <=> Globoside + H2O (R04184, EC 3.2.1.52). Catalysed by hexosaminidase: ACWT_1124, ACWT_4843, ACWT_6377.
- alpha-D-Galactosyl-(1->4)-beta-D-galactosyl-(1->4)-beta-D-glucosyl-(1<->1)-ceramide <=> Lactosylceramide. alpha-D-Galactosyl-(1->4)-beta-D-galactosyl-(1->4)-beta-D-glucosyl-(1<->1)-ceramide + H2O <=> D-Galactose + Lactosylceramide (R03618, EC 3.2.1.22). Catalysed by alpha-galactosidase: ACWT_2537, ACWT_5905, ACWT_6593.
- (2S,3S)-3-Hydroxy-2-methylbutanoyl-CoA <=> 2-Methylacetoacetyl-CoA. (2S,3S)-3-Hydroxy-2-methylbutanoyl-CoA + NAD+ <=> 2-Methylacetoacetyl-CoA + NADH + H+ (R04203, EC 1.1.1.35). Catalysed by 3-hydroxyacyl-CoA dehydrogenase / enoyl-CoA hydratase / 3-hydroxybutyryl-CoA epimerase: ACWT_2373.
- (2S,3S)-3-Hydroxy-2-methylbutanoyl-CoA <=> 2-Methylbut-2-enoyl-CoA. (2S,3S)-3-Hydroxy-2-methylbutanoyl-CoA <=> 2-Methylbut-2-enoyl-CoA + H2O (R04204, EC 4.2.1.17). Catalysed by enoyl-CoA hydratase: ACWT_7273; 3-hydroxyacyl-CoA dehydrogenase / enoyl-CoA hydratase / 3-hydroxybutyryl-CoA epimerase: ACWT_2373.
- 2-Methylbut-2-enoyl-CoA <=> (S)-2-Methylbutanoyl-CoA. (S)-2-Methylbutanoyl-CoA + Acceptor <=> 2-Methylbut-2-enoyl-CoA + Reduced acceptor (R03172, EC 1.3.8.5, 1.3.8.7). Catalysed by acyl-CoA dehydrogenase: ACWT_2004, ACWT_2375, ACWT_5610, ACWT_6109, ACWT_7537; short-chain 2-methylacyl-CoA dehydrogenase: ACWT_0034.
- O-1-Alk-1-enyl-2-acyl-sn-glycero-3-phosphoethanolamine <=> 1-Alkenyl-2-acylglycerol. O-1-Alk-1-enyl-2-acyl-sn-glycero-3-phosphoethanolamine + H2O <=> 1-Alkenyl-2-acylglycerol + Ethanolamine phosphate (R07381, EC 3.1.4.3). Catalysed by phospholipase C: ACWT_2244, ACWT_5555.
- N-Acetyl-D-galactosaminyl-(N-acetylneuraminyl)-D-galactosyl-D-glucosylceramide <=> GM3. N-Acetyl-D-galactosaminyl-(N-acetylneuraminyl)-D-galactosyl-D-glucosylceramide + H2O <=> GM3 + N-Acetyl-D-galactosamine (R04586, EC 3.2.1.52). Catalysed by hexosaminidase: ACWT_1124, ACWT_4843, ACWT_6377.
- 3-(3-Hydroxyphenyl)propanoic acid <=> 3-(2,3-Dihydroxyphenyl)propanoate. 3-(3-Hydroxyphenyl)propanoic acid + Oxygen + NADH + H+ <=> 3-(2,3-Dihydroxyphenyl)propanoate + H2O + NAD+ (R06786, EC 1.14.13.127). Catalysed by 3-(3-hydroxy-phenyl)propionate hydroxylase: ACWT_4920.
- Phenylpropanoate <=> cis-3-(Carboxy-ethyl)-3,5-cyclo-hexadiene-1,2-diol. Phenylpropanoate + Oxygen + NADH + H+ <=> cis-3-(Carboxy-ethyl)-3,5-cyclo-hexadiene-1,2-diol + NAD+ (R06782, EC 1.14.12.19). Catalysed by 3-phenylpropionate/trans-cinnamate dioxygenase ferredoxin component: ACWT_1751.
- 5-Hydroxyindoleacetaldehyde <=> 5-Hydroxyindoleacetate. 5-Hydroxyindoleacetaldehyde + NAD+ + H2O <=> 5-Hydroxyindoleacetate + H+ + NADH (R04903, EC 1.2.1.3). Catalysed by aldehyde dehydrogenase (NAD+): ACWT_7541, ACWT_7624.
- Se-Methyl-L-selenocysteine <=> Methaneselenol. Se-Methyl-L-selenocysteine + H2O <=> Pyruvate + Ammonia + Methaneselenol (R09366, EC 4.4.1.1). Catalysed by cystathionine gamma-lyase: ACWT_7207.
- L-Selenocysteine <=> L-Selenocystathionine. O-Phosphorylhomoserine + L-Selenocysteine <=> L-Selenocystathionine + Orthophosphate (R04944, EC 2.5.1.48). Catalysed by cystathionine gamma-synthase: ACWT_0847, ACWT_0920.
- L-Selenocystathionine <=> Selenohomocysteine. L-Selenocystathionine + H2O <=> Selenohomocysteine + Ammonia + Pyruvate (R04941, EC 4.4.1.13). Catalysed by cysteine-S-conjugate beta-lyase: ACWT_0249.
- Selenohomocysteine <=> L-Selenomethionine. Selenohomocysteine + 5-Methyltetrahydropteroyltri-L-glutamate <=> L-Selenomethionine + Tetrahydropteroyltri-L-glutamate (R09365, EC 2.1.1.13). Catalysed by 5-methyltetrahydrofolate--homocysteine methyltransferase: ACWT_1825.
- L-Selenomethionine <=> Methaneselenol. L-Selenomethionine + H2O <=> Methaneselenol + Ammonia + 2-Oxobutanoate (R04770, EC 4.4.1.1). Catalysed by cystathionine gamma-lyase: ACWT_7207.
- L-Selenomethionine <=> Selenomethionyl-tRNA(Met). ATP + L-Selenomethionine + tRNA(Met) <=> AMP + Diphosphate + Selenomethionyl-tRNA(Met) (R04773, EC 6.1.1.10). Catalysed by methionyl-tRNA synthetase: ACWT_3395, ACWT_3467, ACWT_7667.
- L-Selenocysteine <=> L-Selenocystathionine. O-Succinyl-L-homoserine + L-Selenocysteine <=> L-Selenocystathionine + Succinate (R04946, EC 2.5.1.48). Catalysed by cystathionine gamma-synthase: ACWT_0847, ACWT_0920.
- GA2 <=> Lactosylceramide. GA2 + H2O <=> Lactosylceramide + N-Acetyl-D-galactosamine (R03492, EC 3.2.1.52). Catalysed by hexosaminidase: ACWT_1124, ACWT_4843, ACWT_6377.
- 2',3'-Cyclic GMP <=> Guanosine 3'-phosphate. 2',3'-Cyclic GMP + H2O <=> Guanosine 3'-phosphate (R05135, EC 3.1.4.16). Catalysed by 2',3'-cyclic-nucleotide 2'-phosphodiesterase / 3'-nucleotidase: ACWT_1384.
- Guanosine 3'-phosphate <=> Guanosine. Guanosine 3'-phosphate + H2O <=> Guanosine + Orthophosphate (R02148, EC 3.1.3.6). Catalysed by 2',3'-cyclic-nucleotide 2'-phosphodiesterase / 3'-nucleotidase: ACWT_1384; 5'/3'-nucleotidase: ACWT_1391.
- trans-3-Chloroacrylic acid <=> trans-3-Chloroallyl aldehyde. trans-3-Chloroallyl aldehyde + H2O <=> trans-3-Chloroacrylic acid + 2 H+ (R05237, EC 1.2.1.3). Catalysed by aldehyde dehydrogenase (NAD+): ACWT_7541, ACWT_7624.
- trans-3-Chloroallyl aldehyde <=> trans-3-Chloro-2-propene-1-ol. trans-3-Chloro-2-propene-1-ol + NAD+ <=> trans-3-Chloroallyl aldehyde + NADH + H+ (R05233, EC 1.1.1.1). Catalysed by alcohol dehydrogenase, propanol-preferring: ACWT_6385.
- cis-3-Chloroacrylic acid <=> cis-3-Chloroallyl aldehyde. cis-3-Chloroallyl aldehyde + H2O <=> cis-3-Chloroacrylic acid + 2 H+ (R05238, EC 1.2.1.3). Catalysed by aldehyde dehydrogenase (NAD+): ACWT_7541, ACWT_7624.
- cis-3-Chloroallyl aldehyde <=> cis-3-Chloro-2-propene-1-ol. cis-3-Chloro-2-propene-1-ol + NAD+ <=> cis-3-Chloroallyl aldehyde + NADH + H+ (R05234, EC 1.1.1.1). Catalysed by alcohol dehydrogenase, propanol-preferring: ACWT_6385.
- Chloroacetic acid <=> Chloroacetaldehyde. Chloroacetaldehyde + NAD+ + H2O <=> Chloroacetic acid + NADH + H+ (R05286, EC 1.2.1.3). Catalysed by aldehyde dehydrogenase (NAD+): ACWT_7541, ACWT_7624.
- cis-2-Chloro-4-carboxymethylenebut-2-en-1,4-olide <=> 2-Chloromaleylacetate. cis-2-Chloro-4-carboxymethylenebut-2-en-1,4-olide + H2O <=> 2-Chloromaleylacetate (R05511, EC 3.1.1.45). Catalysed by carboxymethylenebutenolidase: ACWT_4182.
- Cobalt-precorrin 3 <=> Cobalt-precorrin 4. Cobalt-precorrin 3 + S-Adenosyl-L-methionine <=> Cobalt-precorrin 4 + S-Adenosyl-L-homocysteine (R05809, EC 2.1.1.131). Catalysed by precorrin-2 C20-methyltransferase / precorrin-3B C17-methyltransferase: ACWT_6770.
- L-Allothreonine <=> Glycine. L-Allothreonine <=> Glycine + Acetaldehyde (R06171, EC 4.1.2.48). Catalysed by threonine aldolase: ACWT_1577, ACWT_4746.
- 4-Fluoromuconolactone <=> 2-Maleylacetate. 4-Fluoromuconolactone + H2O <=> 2-Maleylacetate + Hydrofluoric acid (R08121, EC 3.1.1.45). Catalysed by carboxymethylenebutenolidase: ACWT_4182.
- 1D-chiro-Inositol <=> 1-Keto-D-chiro-inositol. 1D-chiro-Inositol + NAD+ <=> 1-Keto-D-chiro-inositol + NADH + H+ (R09951, EC 1.1.1.369). Catalysed by myo-inositol 2-dehydrogenase / D-chiro-inositol 1-dehydrogenase: ACWT_2632.
- Linamarin <=> Acetone cyanohydrin. Linamarin + H2O <=> Acetone cyanohydrin + beta-D-Glucose (R10040, EC 3.2.1.21). Catalysed by beta-glucosidase: ACWT_1289, ACWT_2301, ACWT_2606, ACWT_6295; beta-glucosidase: ACWT_0418, ACWT_5539, ACWT_6549, ACWT_7810.
- (S)-2-Aminobutanoate <=> 2-Oxobutanoate. (S)-2-Aminobutanoate + 2-Oxoglutarate <=> 2-Oxobutanoate + L-Glutamate (R10991, EC 2.6.1.42). Catalysed by branched-chain amino acid aminotransferase: ACWT_7235.
- (S)-2-Aminobutanoate <=> gamma-L-Glutamyl-L-2-aminobutyrate. ATP + L-Glutamate + (S)-2-Aminobutanoate <=> ADP + Orthophosphate + gamma-L-Glutamyl-L-2-aminobutyrate (R10993, EC 6.3.2.2). Catalysed by glutamate---cysteine ligase: ACWT_2177, ACWT_6294.
- Isomaltose <=> D-Glucose. Isomaltose + H2O <=> alpha-D-Glucose + D-Glucose (R01718, EC 3.2.1.10). Catalysed by oligo-1,6-glucosidase: ACWT_6692.
- Acyl-[acyl-carrier protein] <=> Acyl phosphate. Acyl-[acyl-carrier protein] + Orthophosphate <=> Acyl phosphate + Acyl-carrier protein (R12240, EC 2.3.1.274). Catalysed by phosphate acyltransferase: ACWT_7189.
- UDP-N-acetylmuramoyl-L-alanine <=> UDP-N-acetyl-alpha-D-muramoyl-L-alanyl-L-glutamate. ATP + UDP-N-acetylmuramoyl-L-alanine + L-Glutamate <=> ADP + Orthophosphate + UDP-N-acetyl-alpha-D-muramoyl-L-alanyl-L-glutamate (R12272, EC 6.3.2.53). Catalysed by UDP-N-acetylmuramoyl-L-alanine---L-glutamate ligase: ACWT_1816.
- UDP-N-acetyl-alpha-D-muramoyl-L-alanyl-L-glutamate <=> UDP-N-acetylmuramoyl-L-alanyl-D-glutamate. ATP + UDP-N-acetyl-alpha-D-muramoyl-L-alanyl-L-glutamate + H2O <=> AMP + Diphosphate + UDP-N-acetylmuramoyl-L-alanyl-D-glutamate (R12271, EC 5.1.1.23). Catalysed by UDP-N-acetyl-alpha-D-muramoyl-L-alanyl-L-glutamate epimerase: ACWT_1815.
- Bilirubin <=> Biliverdin. Bilirubin + Oxidised coenzyme F420-(gamma-Glu)n <=> Biliverdin + Reduced coenzyme F420-(gamma-Glu)n (R12481, EC 1.3.98.-). Catalysed by F420H(2)-dependent biliverdin reductase: ACWT_4993.
- Daidzin <=> Daidzein. Daidzin + H2O <=> Daidzein + beta-D-Glucose (R13051, EC 3.2.1.21). Catalysed by beta-glucosidase: ACWT_1289, ACWT_2301, ACWT_2606, ACWT_6295; beta-glucosidase: ACWT_0418, ACWT_5539, ACWT_6549, ACWT_7810.
- Acyl-[acyl-carrier protein] + Malonyl-[acyl-carrier protein] <=> 3-Oxoacyl-[acyl-carrier protein] + CO2 + Acyl-carrier protein (R02768, EC 2.3.1.179). Catalysed by 3-oxoacyl-[acyl-carrier-protein] synthase II: ACWT_1401, ACWT_4898, ACWT_6015.

## Other genes on the map
- ACWT_7321: ATP synthase F0 subunit A [K02108]
- ACWT_7319: F0F1 ATP synthase subunit B [K02109]
- ACWT_7320: ATP synthase subunit C [K02110]
- ACWT_7317: F0F1 ATP synthase subunit alpha [K02111; EC 7.1.2.2, 7.2.2.1]
- ACWT_7315: ATP synthase subunit beta [K02112; EC 7.1.2.2, 7.2.2.1]
- ACWT_7318: ATP synthase subunit delta [K02113]
- ACWT_7313: F0F1 ATP synthase subunit epsilon [K02114]
- ACWT_7316: F0F1 ATP synthase subunit gamma [K02115]
- ACWT_1037: cytochrome C oxidase subunit I [K02274; EC 7.1.1.9]
- ACWT_1854: cytochrome C oxidase subunit I [K02274; EC 7.1.1.9]
- ACWT_2836: cytochrome C oxidase subunit I [K02274; EC 7.1.1.9]
- ACWT_1520: cytochrome C oxidase subunit II [K02275; EC 7.1.1.9]
- ACWT_1526: cytochrome B [K02276; EC 7.1.1.9]
- ACWT_1634: penicillin-binding protein [K03587; EC 3.4.16.4]
- ACWT_0474: NADH dehydrogenase [K03885; EC 1.6.5.9]
- ACWT_0828: NADH dehydrogenase [K03885; EC 1.6.5.9]
- ACWT_5427: NADH dehydrogenase [K03885; EC 1.6.5.9]
- ACWT_1527: cytochrome C [K03889; EC 7.1.1.8]
- ACWT_1528: (2Fe-2S)-binding protein [K03890; EC 7.1.1.8]
- ACWT_1529: menaquinol-cytochrome C reductase cytochrome b subunit [K03891; EC 7.1.1.8]
- ACWT_0049: peptidoglycan glycosyltransferase [K05364]
- ACWT_4896: D-alanyl-D-alanine carboxypeptidase [K07258; EC 3.4.16.4]
- ACWT_6529: D-Ala-D-Ala carboxypeptidase [K07258; EC 3.4.16.4]
- ACWT_7963: D-alanyl-D-alanine carboxypeptidase [K07259; EC 3.4.16.4, 3.4.21.-]
- ACWT_0163: D-alanyl-D-alanine carboxypeptidase [K07260; EC 3.4.17.14]
- ACWT_1435: D-alanyl-D-alanine carboxypeptidase [K07260; EC 3.4.17.14]
- ACWT_3468: L-ornithine N5-oxygenase [K10531; EC 1.14.13.195, 1.14.13.196]
- ACWT_3739: sugar isomerase [K18479; EC 5.3.1.31]
- ACWT_6013: oxidase [K21297; EC 1.5.1.36]
- ACWT_2724: acid phosphatase [K21302; EC 3.1.3.64]
- ACWT_3255: acid phosphatase [K21302; EC 3.1.3.64]
- ACWT_5266: fatty acid desaturase [K22769; EC 1.14.19.-]
- ACWT_5265: stearoyl-CoA 9-desaturase [K22770]
- ACWT_1521: cytochrome oxidase [K27109; EC 7.1.1.9]

The pathway described above: Metabolic pathways - Actinoplanes sp. SE50
KEGG pathway acts01100

## Modules complete in this genome
- Valine/isoleucine biosynthesis, pyruvate => valine / 2-oxobutanoate => isoleucine (M00019)
- GABA (gamma-Aminobutyrate) shunt (M00027)
- Tetrahydrofolate biosynthesis, GTP => THF (M00126)
- C10-C20 isoprenoid biosynthesis, bacteria (M00364)
- C10-C20 isoprenoid biosynthesis, archaea (M00365)
- Histidine biosynthesis, PRPP => histidine (M00026)
- Ornithine biosynthesis, glutamate => ornithine (M00028)
- Methionine degradation (M00035)
- De novo purine biosynthesis, PRPP + glutamine => IMP (M00048)
- Adenine ribonucleotide biosynthesis, IMP => ADP,ATP (M00049)
- Guanine ribonucleotide biosynthesis, IMP => GDP,GTP (M00050)
- Pyrimidine ribonucleotide biosynthesis, UMP => UDP/UTP,CDP/CTP (M00052)
- Deoxyribonucleotide biosynthesis, ADP/GDP/CDP/UDP => dATP/dGTP/dCTP/dUTP (M00053)
- beta-Oxidation, acyl-CoA synthesis (M00086)
- Cysteine biosynthesis, homocysteine + serine => cysteine (M00338)
- NADH:quinone oxidoreductase, prokaryotes (M00144)
- Citrate cycle, first carbon oxidation, oxaloacetate => 2-oxoglutarate (M00010)
- Citrate cycle, second carbon oxidation, 2-oxoglutarate => oxaloacetate (M00011)
- Glyoxylate cycle (M00012)
- Glycolysis, core module involving three-carbon compounds (M00002)
- Gluconeogenesis, oxaloacetate => fructose-6P (M00003)
- Pentose phosphate pathway (Pentose phosphate cycle) (M00004)
- PRPP biosynthesis, ribose-5P => PRPP (M00005)
- Pentose phosphate pathway, oxidative phase, glucose-6P => ribulose-5P (M00006)
- Glycolysis (Embden-Meyerhof pathway), glucose => pyruvate (M00001)
- NAD biosynthesis, aspartate => quinolinate => NAD (M00115)
- Pantothenate biosynthesis, valine/L-aspartate => pantothenate (M00119)
- Pentose phosphate pathway, non-oxidative phase, fructose-6P => ribose-5P (M00007)
- Citrate cycle (TCA cycle, Krebs cycle) (M00009)
- Proline biosynthesis, glutamate => proline (M00015)
- Lysine biosynthesis, succinyl-DAP pathway, aspartate => lysine (M00016)
- Threonine biosynthesis, aspartate => homoserine => threonine (M00018)
- Coenzyme A biosynthesis, pantothenate => CoA (M00120)
- Heme biosynthesis, plants and bacteria, glutamate => heme (M00121)
- Biotin biosynthesis, pimeloyl-ACP/CoA => biotin (M00123)
- C5 isoprenoid biosynthesis, non-mevalonate pathway (M00096)
- Lycopene biosynthesis, geranylgeranyl-PP => lycopene (M00097)
- Cytochrome bc1 complex respiratory unit (M00151)
- Cytochrome c oxidase, prokaryotes (M00155)
- UDP-Glc biosynthesis, Glc => UDP-Glc (M00549)
- Glycine cleavage system (M00621)
- Galactose degradation, Leloir pathway, galactose => alpha-D-glucose-1P (M00632)
- UDP-Gal biosynthesis, Gal => UDP-Gal (M00554)
- Isoleucine biosynthesis, threonine => 2-oxobutanoate => isoleucine (M00570)
- F-type ATPase, prokaryotes and chloroplasts (M00157)
- Phosphate acetyltransferase-acetate kinase pathway, acetyl-CoA => acetate (M00579)
- Leucine biosynthesis, 2-oxoisovalerate => 2-oxoisocaproate (M00432)
- Fatty acid biosynthesis, initiation (M00082)
- CAM (Crassulacean acid metabolism), dark (M00168)
- Pyruvate oxidation, pyruvate => acetyl-CoA (M00307)
- beta-Oxidation (M00087)
- Phosphatidylethanolamine (PE) biosynthesis, PA => PS => PE (M00093)
- Acarbose biosynthesis, sedoheptulopyranose-7P => acarbose (M00814)
- Arginine biosynthesis, ornithine => arginine (M00844)
- Siroheme biosynthesis, glutamyl-tRNA => siroheme (M00846)
- dTDP-L-Rha biosynthesis, Glc-1P => dTDP-L-Rha (M00793)
- Glycogen biosynthesis, glucose-1P => glycogen/starch (M00854)
- Lipoic acid biosynthesis, plants and bacteria, octanoyl-ACP => dihydrolipoyl-E2/H (M00881)
- Pyrimidine deoxyribonucleotide biosynthesis, UDP => dTTP (M00938)
- Proline degradation, proline => glutamate (M00970)
- Proline metabolism (M00972)
- Heme biosynthesis, bacteria, glutamyl-tRNA => coproporphyrin III => heme (M00926)
- UDP-GlcNAc biosynthesis, prokaryotes, Fru-6P => UDP-GlcNAc (M00909)
- Adenine ribonucleotide degradation, AMP => Urate (M00958)
- Pyridoxal phosphate biosynthesis, R5P + glyceraldehyde-3P + glutamine => pyridoxal-P (M00916)
- Menaquinone biosynthesis, futalosine pathway (M00930)
- UDP-MurNAc biosynthesis, Fru-6P => UDP-MurNAc (M00995)
- Ornithine-ammonia cycle (M00978)
- GDP-Man biosynthesis, Fru-6P => GDP-Man (M01000)
